Pathway: Arginine and proline metabolism - Pseudomonas putida ND6
KEGG pathway ppi00330
Organism: Pseudomonas putida ND6 (Prokaryotes > Bacteria > other Gammaproteobacteria > Pseudomonas)
Genes are placed on KEGG's reference pathway by orthology. The organism may not use every step.
Class: Metabolism > Amino acid metabolism

Arginine succinyltransferase pathway, arginine => glutamate (module M00879, complete in this genome):
Step 1: L-Arginine => N2-Succinyl-L-arginine. Succinyl-CoA + L-Arginine <=> CoA + N2-Succinyl-L-arginine (R00832, EC 2.3.1.109). Catalysed by arginine N-succinyltransferase: YSA_07943, YSA_07944.
Step 2: N2-Succinyl-L-arginine => N2-Succinyl-L-ornithine. N2-Succinyl-L-arginine + 2 H2O <=> N2-Succinyl-L-ornithine + CO2 + 2 Ammonia (R04189, EC 3.5.3.23). Catalysed by succinylarginine dihydrolase: YSA_07947.
Step 3: N2-Succinyl-L-ornithine => N-Succinyl-L-glutamate 5-semialdehyde. N2-Succinyl-L-ornithine + 2-Oxoglutarate <=> N-Succinyl-L-glutamate 5-semialdehyde + L-Glutamate (R04217, EC 2.6.1.81). Catalysed by succinylornithine aminotransferase: YSA_07941.
Step 4: N-Succinyl-L-glutamate 5-semialdehyde => N-Succinyl-L-glutamate. N-Succinyl-L-glutamate 5-semialdehyde + NAD+ + H2O <=> N-Succinyl-L-glutamate + NADH + H+ (R05049, EC 1.2.1.71). Catalysed by succinylglutamic semialdehyde dehydrogenase: YSA_07946.
Step 5: N-Succinyl-L-glutamate => L-Glutamate. N-Succinyl-L-glutamate + H2O <=> L-Glutamate + Succinate (R00411, EC 3.5.1.96). Catalysed by succinylglutamate desuccinylase: YSA_07951.

Proline biosynthesis, glutamate => proline (module M00015, complete in this genome):
Step 1: L-Glutamate => L-Glutamyl 5-phosphate. ATP + L-Glutamate <=> ADP + L-Glutamyl 5-phosphate (R00239, EC 2.7.2.11). Catalysed by glutamate 5-kinase: YSA_06450.
Step 2: L-Glutamyl 5-phosphate => L-Glutamate 5-semialdehyde. L-Glutamate 5-semialdehyde + Orthophosphate + NADP+ <=> L-Glutamyl 5-phosphate + NADPH + H+ (R03313, EC 1.2.1.41). Catalysed by glutamate-5-semialdehyde dehydrogenase: YSA_03730.
Step 3: L-Glutamate 5-semialdehyde <=> (S)-1-Pyrroline-5-carboxylate. L-Glutamate 5-semialdehyde <=> (S)-1-Pyrroline-5-carboxylate + H2O (R03314). Non-enzymatic.
Step 4: (S)-1-Pyrroline-5-carboxylate <=> L-Proline. L-Proline + NADP+ <=> (S)-1-Pyrroline-5-carboxylate + NADPH + H+ (R01251, EC 1.5.1.2). Catalysed by pyrroline-5-carboxylate reductase: YSA_04327.

Proline degradation, proline => glutamate (module M00970, complete in this genome):
Step 1: L-Proline => (S)-1-Pyrroline-5-carboxylate. L-Proline + Quinone <=> (S)-1-Pyrroline-5-carboxylate + Hydroquinone (R01253, EC 1.5.5.2). Catalysed by RHH-type transcriptional regulator, proline utilization regulon repressor / proline dehydrogenase / delta 1-pyrroline-5-carboxylate dehydrogenase: YSA_03990.
Step 2: (S)-1-Pyrroline-5-carboxylate <=> L-Glutamate 5-semialdehyde. L-Glutamate 5-semialdehyde <=> (S)-1-Pyrroline-5-carboxylate + H2O (R03314). Non-enzymatic.
Step 3: L-Glutamate 5-semialdehyde => L-Glutamate. L-Glutamate 5-semialdehyde + NADP+ + H2O <=> L-Glutamate + NADPH + H+ (R13148, EC 1.2.1.88). Catalysed by RHH-type transcriptional regulator, proline utilization regulon repressor / proline dehydrogenase / delta 1-pyrroline-5-carboxylate dehydrogenase: YSA_03990.

GABA biosynthesis, prokaryotes, putrescine => GABA (module M00136, partly present):
Step 1: Putrescine => gamma-L-Glutamylputrescine. Reaction R07414. No gene is listed for this step.
Step 2: gamma-L-Glutamylputrescine => gamma-Glutamyl-gamma-aminobutyraldehyde. gamma-L-Glutamylputrescine + H2O + Oxygen <=> gamma-Glutamyl-gamma-aminobutyraldehyde + Ammonia + Hydrogen peroxide (R07415, EC 1.4.3.-). Catalysed by gamma-glutamylputrescine oxidase: YSA_00947, YSA_04669, YSA_07801, YSA_10614.
Step 3: gamma-Glutamyl-gamma-aminobutyraldehyde => 4-(L-gamma-Glutamylamino)butanoate. gamma-Glutamyl-gamma-aminobutyraldehyde + NAD+ + H2O <=> 4-(L-gamma-Glutamylamino)butanoate + NADH + H+ (R07417, EC 1.2.1.99). Catalysed by 4-(gamma-glutamylamino)butanal dehydrogenase: YSA_00386. Alternatively: gamma-Glutamyl-gamma-aminobutyraldehyde + NADP+ + H2O <=> 4-(L-gamma-Glutamylamino)butanoate + NADPH + H+ (R07418, EC 1.2.1.99). Catalysed by 4-(gamma-glutamylamino)butanal dehydrogenase: YSA_00386.
Step 4: 4-(L-gamma-Glutamylamino)butanoate => 4-Aminobutanoate. Reaction R07419. No gene is listed for this step.

Polyamine biosynthesis, arginine => agmatine => putrescine => spermidine (module M00133, partly present):
Step 1: L-Arginine => Agmatine. L-Arginine <=> Agmatine + CO2 (R00566, EC 4.1.1.19). Catalysed by arginine decarboxylase: YSA_08568; arginine decarboxylase: YSA_06160.
Step 2: Agmatine => Putrescine. Agmatine + H2O <=> Putrescine + Urea (R01157, EC 3.5.3.11). Catalysed by agmatinase: YSA_01387.
Step 3: New starting compound: S-Adenosyl-L-methionine => S-Adenosylmethioninamine. Reaction R00178. No gene is listed for this step.
Step 4: S-Adenosylmethioninamine + Putrescine => Spermidine. Reaction R01920. No gene is listed for this step.

GABA biosynthesis, eukaryotes, putrescine => GABA (module M00135, partly present):
Step 1: Putrescine => N-Acetylputrescine. Reaction R01156. No gene is listed for this step.
Step 2: N-Acetylputrescine => N4-Acetylaminobutanal. N-Acetylputrescine + H2O + Oxygen <=> N4-Acetylaminobutanal + Ammonia + Hydrogen peroxide (R04025, EC 1.4.3.4). Catalysed by monoamine oxidase: YSA_04067.
Step 3: N4-Acetylaminobutanal => 4-Acetamidobutanoate. N4-Acetylaminobutanal + NAD+ + H2O <=> 4-Acetamidobutanoate + NADH + H+ (R05050, EC 1.2.1.3). Catalysed by aldehyde dehydrogenase (NAD+): YSA_09439.
Step 4: 4-Acetamidobutanoate => 4-Aminobutanoate. Reaction R01987. No gene is listed for this step.

Further reactions:
* (S)-1-Pyrroline-5-carboxylate <=> L-Proline. L-Proline + NAD+ <=> (S)-1-Pyrroline-5-carboxylate + NADH + H+ (R01248, EC 1.5.1.2). Catalysed by pyrroline-5-carboxylate reductase: YSA_04327.
* L-Ornithine => Putrescine. L-Ornithine <=> Putrescine + CO2 (R00670, EC 4.1.1.17). Catalysed by ornithine decarboxylase: YSA_06812.
* 4-Guanidinobutanamide => 4-Guanidinobutanoate. 4-Guanidinobutanamide + H2O <=> 4-Guanidinobutanoate + Ammonia (R03180, EC 3.5.1.4). Catalysed by amidase: YSA_00295, YSA_10088, YSA_10158, YSA_10536.
* 4-Guanidinobutanoate <=> 4-Aminobutanoate. 4-Guanidinobutanoate + H2O <=> 4-Aminobutanoate + Urea (R01990, EC 3.5.3.7). Catalysed by guanidinobutyrase: YSA_07860.
* L-Arginine => 5-Guanidino-2-oxopentanoate. L-Arginine + Pyruvate <=> 5-Guanidino-2-oxopentanoate + L-Alanine (R08197, EC 2.6.1.84). Catalysed by arginine:pyruvate transaminase: YSA_09437.
* 5-Guanidino-2-oxopentanoate => 4-Guanidinobutanal. 5-Guanidino-2-oxopentanoate <=> 4-Guanidinobutanal + CO2 (R03178, EC 4.1.1.75). Catalysed by 5-guanidino-2-oxopentanoate decarboxylase: YSA_09434.
* 4-Guanidinobutanal => 4-Guanidinobutanoate. 4-Guanidinobutanal + NAD+ + H2O <=> 4-Guanidinobutanoate + NADH + H+ (R03177, EC 1.2.1.54). Catalysed by 4-guanidinobutyraldehyde dehydrogenase / NAD-dependent aldehyde dehydrogenase: YSA_04677.
* Agmatine => N-Carbamoylputrescine. Agmatine + H2O <=> N-Carbamoylputrescine + Ammonia (R01416, EC 3.5.3.12). Catalysed by agmatine deiminase: YSA_05510.
* 4-Aminobutyraldehyde => 4-Aminobutanoate. 4-Aminobutyraldehyde + NADP+ + H2O <=> 4-Aminobutanoate + NADPH + H+ (R01986, EC 1.2.1.3). Catalysed by aldehyde dehydrogenase (NAD+): YSA_09439.
* 4-Aminobutyraldehyde => 4-Aminobutanoate. 4-Aminobutyraldehyde + NAD+ + H2O <=> 4-Aminobutanoate + NADH + H+ (R02549, EC 1.2.1.19, 1.2.1.3, 1.2.1.-). Catalysed by aldehyde dehydrogenase (NAD+): YSA_09439; aminobutyraldehyde dehydrogenase: YSA_00712, YSA_02685; 4-guanidinobutyraldehyde dehydrogenase / NAD-dependent aldehyde dehydrogenase: YSA_04677.
* Putrescine => 4-Aminobutyraldehyde. Putrescine + Pyruvate <=> 4-Aminobutyraldehyde + L-Alanine (R08714, EC 2.6.1.113). Catalysed by putrescine---pyruvate transaminase: YSA_00387, YSA_01416, YSA_04493.
* Carboxyspermidine => Spermidine. Carboxyspermidine <=> Spermidine + CO2 (R09081, EC 4.1.1.96). Catalysed by carboxynorspermidine decarboxylase: YSA_10079.
* Creatine => Urea + Sarcosine. Creatine + H2O <=> Sarcosine + Urea (R01566, EC 3.5.3.3). Catalysed by creatinase: YSA_09478.
* Creatinine => N-Methylhydantoin. Creatinine + H2O <=> N-Methylhydantoin + Ammonia (R02922, EC 3.5.4.21). Catalysed by cytosine/creatinine deaminase: YSA_10696.
* N-Methylhydantoin <=> N-Carbamoylsarcosine. ATP + N-Methylhydantoin + 2 H2O <=> ADP + Orthophosphate + N-Carbamoylsarcosine (R03187, EC 3.5.2.14). Catalysed by N-methylhydantoinase A: YSA_00023; N-methylhydantoinase B: YSA_00021.
* L-Glutamate 5-semialdehyde => L-Glutamate. L-Glutamate 5-semialdehyde + NAD+ + H2O <=> L-Glutamate + NADH + H+ (R00245, EC 1.2.1.88). Catalysed by RHH-type transcriptional regulator, proline utilization regulon repressor / proline dehydrogenase / delta 1-pyrroline-5-carboxylate dehydrogenase: YSA_03990.
* (S)-1-Pyrroline-5-carboxylate => L-Glutamate. (S)-1-Pyrroline-5-carboxylate + NAD+ + 2 H2O <=> L-Glutamate + NADH + H+ (R00707, EC 1.2.1.88). Catalysed by RHH-type transcriptional regulator, proline utilization regulon repressor / proline dehydrogenase / delta 1-pyrroline-5-carboxylate dehydrogenase: YSA_03990.
* L-1-Pyrroline-3-hydroxy-5-carboxylate => Hydroxyproline. Hydroxyproline + NAD+ <=> L-1-Pyrroline-3-hydroxy-5-carboxylate + NADH + H+ (R03291, EC 1.5.1.2). Catalysed by pyrroline-5-carboxylate reductase: YSA_04327.
* L-1-Pyrroline-3-hydroxy-5-carboxylate => Hydroxyproline. Hydroxyproline + NADP+ <=> L-1-Pyrroline-3-hydroxy-5-carboxylate + NADPH + H+ (R03293, EC 1.5.1.2). Catalysed by pyrroline-5-carboxylate reductase: YSA_04327.
* L-4-Hydroxyglutamate semialdehyde => L-erythro-4-Hydroxyglutamate. L-erythro-4-Hydroxyglutamate + NADH + H+ <=> L-4-Hydroxyglutamate semialdehyde + NAD+ + H2O (R05051, EC 1.2.1.88). Catalysed by RHH-type transcriptional regulator, proline utilization regulon repressor / proline dehydrogenase / delta 1-pyrroline-5-carboxylate dehydrogenase: YSA_03990.
* L-1-Pyrroline-3-hydroxy-5-carboxylate => L-erythro-4-Hydroxyglutamate. L-1-Pyrroline-3-hydroxy-5-carboxylate + NAD+ + 2 H2O <=> L-erythro-4-Hydroxyglutamate + NADH + H+ (R04444, EC 1.2.1.88). Catalysed by RHH-type transcriptional regulator, proline utilization regulon repressor / proline dehydrogenase / delta 1-pyrroline-5-carboxylate dehydrogenase: YSA_03990.
* L-1-Pyrroline-3-hydroxy-5-carboxylate => L-erythro-4-Hydroxyglutamate. L-1-Pyrroline-3-hydroxy-5-carboxylate + NADP+ + 2 H2O <=> L-erythro-4-Hydroxyglutamate + NADPH + H+ (R04445, EC 1.2.1.88). Catalysed by RHH-type transcriptional regulator, proline utilization regulon repressor / proline dehydrogenase / delta 1-pyrroline-5-carboxylate dehydrogenase: YSA_03990.
* L-Ornithine <=> L-Proline. L-Ornithine <=> L-Proline + Ammonia (R00671, EC 4.3.1.12). Catalysed by ornithine cyclodeaminase: YSA_00067.
* Peptide => L-Proline. Peptide + H2O <=> L-Proline + Peptide (R00135, EC 3.4.11.5). Catalysed by proline iminopeptidase: YSA_04153.
* Carboxynorspermidine => Norspermidine. Carboxynorspermidine <=> Norspermidine + CO2 (R09082, EC 4.1.1.96). Catalysed by carboxynorspermidine decarboxylase: YSA_10079.

Modules complete in this genome:
* Proline biosynthesis, glutamate => proline (M00015)
* Arginine succinyltransferase pathway, arginine => glutamate (M00879)
* Proline degradation, proline => glutamate (M00970)
